Inositol phosphate metabolism in Blautia nov ERR1022306
Subsystem of AGORA2 Blautia nov ERR1022306, a genome-scale metabolic model of Blautia nov ERR1022306, version 2.01. It holds 10 reactions and 7 genes.

reaction | equation | compartment | EC | gene rule | PMID
Myo-Inositol 1-Phosphatase | H2O + 1D-myo-inositol 1-phosphate(2-) => myo-inositol + phosphate | cytosol | 3.1.3.25 | ERR1022306.contigs.RAST.CDS.1364 | -
inositol 2 dehydrogenase | myo-inositol + NAD+ => 2-Inosose + H+ + NADH | cytosol | 1.1.1.18 | ERR1022306.contigs.RAST.CDS.3359 | -
2-Inosose dehydratase | 2-Inosose => D-2,3-Diketo 4-deoxy-epi-inositol + H2O | cytosol | 4.2.1.44 | ERR1022306.contigs.RAST.CDS.277 | -
D-2,3-Diketo 4-deoxy-epi-inositol dehydratase | D-2,3-Diketo 4-deoxy-epi-inositol + H2O => 2-deoxy-5-keto-D-gluconic acid + H+ | cytosol | 3.7.1 | ERR1022306.contigs.RAST.CDS.286 | -
5-deoxy-glucuronate isomerase (EC 5.3.1.-) | 5-Deoxy glucuronic acid <=> 2-deoxy-5-keto-D-gluconic acid | cytosol | 5.3.1.30 | ERR1022306.contigs.RAST.CDS.285 | -
2-Deoxy-5-Keto-D-gluconate kinase | ATP + 2-deoxy-5-keto-D-gluconic acid => ADP + 6-phosphonato-5-dehydro-2-deoxy-D-gluconate(3-) + H+ | cytosol | 2.7.1.92 | ERR1022306.contigs.RAST.CDS.287 and ERR1022306.contigs.RAST.CDS.285 | -
2-Deoxy-5-keto-D-gluconate 6-phosphate aldolase | 6-phosphonato-5-dehydro-2-deoxy-D-gluconate(3-) => Dihydroxyacetone phosphate + 3-oxopropanoate | cytosol | 4.1.2.29 | ERR1022306.contigs.RAST.CDS.276 | -
D-2,3-Dikety 4-deoxy-epi-inisitol dehydratase | D-2,3-Diketo 4-deoxy-epi-inositol + H2O => 5-Deoxy glucuronic acid + H+ | cytosol | 3.7.1.22 | ERR1022306.contigs.RAST.CDS.286 | -
Myo-Inositol 3-Phosphatase | H2O + 1D-myo-inositol 3-phosphate(2-) => myo-inositol + phosphate | cytosol | 3.1.3.25 | ERR1022306.contigs.RAST.CDS.1364 | -
Myo-Inositol 4-Phosphatase | H2O + 1D-myo-inositol 4-phosphate(2-) => myo-inositol + phosphate | cytosol | 3.1.3.25 | ERR1022306.contigs.RAST.CDS.1364 | -